One subsystem of Block_7_Print_Model (tkn-tub/bioelectrodynamics), a genome-scale metabolic model of Homo sapiens: 7 reactions and 44 genes.
The model file names no subsystems; reactions are grouped by the subsystem or pathway that their identifiers have in BiGG, VMH, KEGG or MetaCyc, so a group may be only a fragment of its pathway.

- H+ + NADPH + Oxidized Thioredoxin => NADP+ + Reduced Thioredoxin in the cytoplasm. Thioredoxin Reductase (NADPH) (EC 1.8.1.9), encoded by TXNRD1.
- ADP [mitochondrion] + 4 H+ [unknownCompartment4] + Orthophosphate [mitochondrion] => ATP [mitochondrion] + H2O [mitochondrion] + 3 H+ [mitochondrion]. ATP synthase (four protons for one ATP), encoded by ATP5F1D and ATP5F1A and ATP5F1B and ATP5F1C and ATP5F1E and ((ATP5MG and NSF and ATP5PD and ATP5MF and ATP5PF and ATP5MC1 and ATP5ME and ATP5PB) or (ATP5MC3 and NSF and ATP5PB and ATP5PD and ATP5ME and ATP5MG and ATP5MF and ATP5PF) or (NSF and ATP5PB and ATP5PD and ATP5ME and ATP5MG and ATP5MC2 and ATP5MF and ATP5PF)).
- FADH2 + Ubiquinone-10 => FAD + Ubiquinol-10 in the mitochondrion. Complex Ii Reaction for Respiratory Chain, encoded by (ETFDH and ETFB and ETFA) or (ETFB and ETFA).
- H2O + Diphosphate => H+ + 2 Orthophosphate in the mitochondrion. Inorganic Diphosphatase (EC 3.6.1.1), encoded by PPA2.
- Glycerol 3-Phosphate [cytoplasm] + Ubiquinone-10 [mitochondrion] => Dihydroxyacetone Phosphate [cytoplasm] + Ubiquinol-10 [mitochondrion]. Sn-Glycerol-3-Phosphate: (Acceptor) 2-Oxidoreductase (EC 1.1.5.3), encoded by GPD2.
- 4 Ferrocytochrome C [mitochondrion] + 8 H+ [mitochondrion] + Oxygen [mitochondrion] => 4 Ferricytochrome C [mitochondrion] + 2 H2O [mitochondrion] + 4 H+ [unknownCompartment4]. CYOOm2i, encoded by UQCRC1 and UQCRH and MT-CYB and UQCR11 and UQCR10 and UQCRC2 and CYC1 and UQCRFS1 and UQCRQ and UQCRB and COX6A1 and COX7A2 and COX6B1 and COX7C and COX4I1 and COX7B and COX5B and COX6A2 and COX6C and COX7B2 and COX8A and COX5A and COX8C.
- 2 Ferricytochrome C [mitochondrion] + 2 H+ [mitochondrion] + Ubiquinol-10 [mitochondrion] => 2 Ferrocytochrome C [mitochondrion] + 4 H+ [unknownCompartment4] + Ubiquinone-10 [mitochondrion]. CYOR u10mi, encoded by UQCRC1 and UQCRH and MT-CYB and UQCR10 and UQCR11 and UQCRC2 and UQCRFS1 and CYC1 and UQCRQ and UQCRB.

Subsystem: Oxidative Phosphorylation